# Flagellar assembly - Chlamydia psittaci MN
KEGG pathway cpsi02040
Organism: Chlamydia psittaci MN (Prokaryotes > Bacteria > Chlamydiota > Chlamydia)
Projected from a reference pathway through KEGG orthologs, so not all of it need apply to this organism.
Class: Cellular Processes > Cell motility

## Genes
  B599_0467: flagellar biosynthesis protein FlhA [K02400]
  B599_0468: RNA polymerase sigma factor FliA [K02405]
  fliF2 (B599_0971): flagellar M-ring protein FliF [K02409]
  fliH (B599_0972): flagellar assembly protein FliH [K02411]
  B599_0973: type III secretion apparatus H+-transporting two-sector ATPase [K02412; EC 7.4.2.8]
  B599_0046: flagellar motor switch protein FliN [K02417]
  sigA (B599_1070): RNA polymerase primary sigma factor [K03086]
  rpoN (B599_1055): RNA polymerase sigma-54 factor [K03092]
